Lysine biosynthesis in Secundilactobacillus collinoides
Subsystem of Lactobacillus collinoides strain 237 (Tjmoutinho/Lactobacillus), a genome-scale metabolic model of Secundilactobacillus collinoides. It holds 7 reactions and 4 genes.
The model file names no subsystems; reactions are grouped by the subsystem or pathway that their identifiers have in BiGG, VMH, KEGG or MetaCyc, so a group may be only a fragment of its pathway.

reaction | equation | compartment | EC | gene rule | PMID
N6-Acetyl-LL-2,6-diaminoheptanedioate amidohydrolase | H2O + N-acetyl-LL-2,6-diaminopimelate ⇌ Acetate + LL-2,6-Diaminopimelate | cytosol | 3.5.1.47 | 33960_._6_._peg_._211 | -
LL-2,6-Diaminoheptanedioate 2-epimerase | LL-2,6-Diaminopimelate ⇌ meso-2,6-Diaminopimelate | cytosol | 5.1.1.7 | 33960_._6_._peg_._215 | -
meso-2,6-diaminoheptanedioate carboxy-lyase (L-lysine-forming) | H+ + meso-2,6-Diaminopimelate ⇌ CO2 + L-Lysine | cytosol | 4.1.1.20 | 33960_._6_._peg_._213 | -
UDP-N-acetylmuramoyl-L-alanyl-D-glutamate:(L)-meso-2,6-diaminoheptanedioate gamma-ligase (ADP-forming) | ATP + meso-2,6-Diaminopimelate + UDP-N-acetylmuramoyl-L-alanyl-D-glutamate → ADP + Phosphate + H+ + UDP-N-acetylmuramoyl-L-alanyl-D-gamma-glutamyl-meso-2-6-diaminopimelate | cytosol | 6.3.2.13 | - | -
UDP-N-acetylmuramoyl-L-alanyl-D-glutamyl-meso-2,6-diaminoheptanedioate:D-alanyl-D-alanine ligase(ADP-forming) | ATP + Ala-Ala + UDP-N-acetylmuramoyl-L-alanyl-D-gamma-glutamyl-meso-2-6-diaminopimelate → ADP + Phosphate + H+ + UDP-N-acetylmuramoyl-L-alanyl-D-glutamyl-6-carboxy-L-lysyl-D-alanyl- D-alanine | cytosol | 6.3.2.10, 6.3.2.15 | - | -
rxn03012 | L-2-Amino-6-oxopimelate → H2O + H+ + tetrahydrodipicolinate | cytosol | 3.5.99.- | - | -
Acetyl-CoA:L-2,3,4,5-tetrahydrodipicolinate N2-acetyltransferase | H2O + Acetyl-CoA + tetrahydrodipicolinate ⇌ CoA + L-2-Acetamido-6-oxopimelate | cytosol | 2.3.1.89 | 33960_._6_._peg_._212 | -